One subsystem of 1520827.0 (lanl/friendlyNets), a genome-scale metabolic model of Lachnospiraceae bacterium XBB1006: 9 reactions and 5 genes.
The model file names no subsystems; reactions are grouped by the subsystem or pathway that their identifiers have in BiGG, VMH, KEGG or MetaCyc, so a group may be only a fragment of its pathway.

- D-Ribulose5-phosphate → Formate + 3-4-dihydroxy-2-butanone4-phosphate + H+ in the cytosol. D-ribulose 5-phosphate formate-lyase (L-3,4-dihydroxybutan-2-one 4-phosphate-forming) (EC 4.1.99.12), encoded by SFQ45329.1.
- 4--1-D-Ribitylamino-5-aminouracil + 3-4-dihydroxy-2-butanone4-phosphate → 6-7-Dimethyl-8--1-D-ribityllumazine + 2 H2O + Phosphate + H+ in the cytosol. 5-amino-6-(D-ribitylamino)uracil butanedionetransferase (EC 2.5.1.78), encoded by SFQ45341.1.
- H+ + 2 6-7-Dimethyl-8--1-D-ribityllumazine → Riboflavin + 4--1-D-Ribitylamino-5-aminouracil in the cytosol. 6,7-Dimethyl-8-(1-D-ribityl)lumazine:6,7-dimethyl-8-(1-D-ribityl)lumazine 2,3-butanediyltransferase (EC 2.5.1.9), encoded by SFQ45318.1.
- Riboflavin + ATP → FMN + ADP + H+ in the cytosol. ATP:riboflavin 5'-phosphotransferase (EC 2.7.1.26), encoded by SFP92227.1.
- ATP + FMN → FAD + PPi in the cytosol. ATP:FMN adenylyltransferase (EC 2.7.7.2), encoded by SFP92227.1.
- GTP + 3 H2O → 2,5-Diamino-6-(5'-phosphoribosylamino)-4-pyrimidineone + PPi + Formate + 3 H+ in the cytosol. GTP 7,8-8,9-dihydrolase (diphosphate-forming) (EC 3.5.4.25), encoded by SFQ45329.1.
- H2O + H+ + 2,5-Diamino-6-(5'-phosphoribosylamino)-4-pyrimidineone → 5-Amino-6--5-phosphoribosylaminouracil + NH3 in the cytosol. 2,5-Diamino-6-hydroxy-4-(5-phosphoribosylamino)-pyrimidine 2-aminohydrolase (EC 3.5.4.26), encoded by SFQ45310.1.
- 5-Amino-6--5-phosphoribitylaminouracil + NADP ⇌ NADPH + H+ + 5-Amino-6--5-phosphoribosylaminouracil in the cytosol. 5-amino-6-(5-phosphoribitylamino)uracil:NADP+ 1'-oxidoreductase (EC 1.1.1.193), encoded by SFQ45310.1.
- 2,5-diamino-6-ribitylamino-4(3H)-pyrimidinone 5'-phosphate + H2O + H+ → NH3 + 5-Amino-6--5-phosphoribitylaminouracil in the cytosol. 2,5-diamino-6-ribitylamino-4(3H)-pyrimidinone 5'-phosphate deaminase (EC 3.5.4.-), encoded by SFQ45310.1.

Subsystem: Riboflavin metabolism